Path2Models BMID000000141222: Tryptophan metabolism
Organism: Geobacillus sp. (strain Y412MC61)
20 reactions and 39 genes.
The model assigns no subsystems; reactions are grouped by the KEGG pathway of their KEGG reaction, so a group may be only a fragment of its pathway. Arrows are two-way because the pipeline did not curate directions.

1. (S)-3-Hydroxybutanoyl-CoA hydro-lyase, EC 4.2.1.-, 4.2.1.116, 4.2.1.17, 4.2.1.55
   H2O + crotonoyl-CoA(4-) <-> (S)-3-hydroxybutanoyl-CoA(4-)  (intracellular)
   Genes: GYMC61_0829 or GYMC61_2280 or MetaCyc_GI3L_789_MONOMER or MetaCyc_GI3L_881_MONOMER or MetaCyc_GI3L_1972_MONOMER or MetaCyc_GI3L_2374_MONOMER or MetaCyc_GI3L_2538_MONOMER or MetaCyc_GI3L_2614_MONOMER or MetaCyc_GI3L_2856_MONOMER or MetaCyc_GI3L_2935_MONOMER or MetaCyc_GI3L_2969_MONOMER or MetaCyc_GI3L_2970_MONOMER

2. (S)-3-Hydroxybutanoyl-CoA:NAD+ oxidoreductase, EC 1.1.1.157, 1.1.1.211, 1.1.1.35
   H(+) + NADH(2-) + acetoacetyl-CoA(4-) <-> (S)-3-hydroxybutanoyl-CoA(4-) + NAD(+)  (intracellular)
   Genes: GYMC61_3088 or GYMC61_2109 or GYMC61_2279 or GYMC61_2861 or GYMC61_3452

3. 2-oxoadipate dehydrogenase complex, EC 1.2.1.52, 1.2.4.2, 1.8.1.4, 2.3.1.61
   CoA + 2-oxoadipate(2-) + NAD(+) <-> NADH(2-) + CO(2) + glutaryl-CoA(5-)  (intracellular)
   Genes: GYMC61_1796

4. 2-Amino-3-carboxymuconate semialdehyde carboxy-lyase, EC 4.1.1.45
   2 H(+) + cis,cis-2-amino-3-(3-oxoprop-1-enyl)but-2-enedioate <-> CO(2) + 2-aminomuconic 6-semialdehyde  (intracellular)
   Genes: GYMC61_2293

5. 2-Aminomuconate semialdehyde:NAD+ 6-oxidoreductase, EC 1.2.1.32
   H2O + 2-aminomuconic 6-semialdehyde + NAD(+) <-> 2 H(+) + NADH(2-) + 2-Aminomuconate  (intracellular)
   Genes: GYMC61_2295

6. Indole-3-acetaldehyde:NAD+ oxidoreductase, EC 1.2.1.3
   H2O + indole-3-acetaldehyde + NAD(+) <-> 2 H(+) + NADH(2-) + indole-3-acetate  (intracellular)
   Genes: GYMC61_1054 or GYMC61_1253 or GYMC61_2307 or GYMC61_3296 or MetaCyc_GI3L_3413_MONOMER

7. Indole-3-acetamide amidohydrolase, EC 3.5.1.4
   H2O + indole-3-acetamide <-> NH4(+) + indole-3-acetate  (intracellular)
   Genes: GYMC61_0412 or MetaCyc_GI3L_1222_MONOMER or MetaCyc_GI3L_2280_MONOMER

8. 3-Indoleacetonitrile aminohydrolase, EC 3.5.5.1
   H(+) + indole-3-acetonitrile + 2 H2O <-> H(+) + NH4(+) + indole-3-acetate  (intracellular)
   Genes: MetaCyc_GI3L_1836_MONOMER or MetaCyc_GI3L_2305_MONOMER or MetaCyc_GI3L_2866_MONOMER or MetaCyc_GI3L_3632_MONOMER

9. 5-Hydroxykynurenamine:oxygen oxidoreductase(deaminating)(flavin-containing), EC 1.4.3.4
   H2O + 5-hydroxykynurenamine + dioxygen <-> NH4(+) + H2O + hydrogen peroxide + quinoline-4,6-diol  (intracellular)
   Genes: GYMC61_1150

10. 3-Hydroxykynurenamine:oxygen oxidoreductase(deaminating)(flavin-containing), EC 1.4.3.4
   dioxygen + 3-Hydroxykynurenamine <-> NH4(+) + hydrogen peroxide + quinoline-4,8-diol  (intracellular)
   Genes: GYMC61_1150

11. 5-Hydroxytryptamine:oxygen oxidoreductase(deaminating)(flavin-containing), EC 1.4.3.21, 1.4.3.22, 1.4.3.4
   H(+) + H2O + serotonin + dioxygen <-> H(+) + (5-hydroxyindol-3-yl)acetaldehyde + NH4(+) + hydrogen peroxide  (intracellular)
   Genes: GYMC61_1150

12. 5-Hydroxyindoleacetaldehyde:NAD+ oxidoreductase, EC 1.2.1.3
   2 H(+) + NADH(2-) + (5-hydroxyindol-3-yl)acetate <-> (5-hydroxyindol-3-yl)acetaldehyde + H2O + NAD(+)  (intracellular)
   Genes: GYMC61_1054 or GYMC61_1253 or GYMC61_2307 or GYMC61_3296 or MetaCyc_GI3L_3413_MONOMER

13. 5-hydroxyindoleacetaldehyde:oxygen oxidoreductase, EC 1.2.3.1
   H(+) + (5-hydroxyindol-3-yl)acetate + hydrogen peroxide <-> (5-hydroxyindol-3-yl)acetaldehyde + H2O + dioxygen  (intracellular)
   Genes: GYMC61_1054 or GYMC61_1253 or GYMC61_2307 or GYMC61_3296

14. Tryptamine:oxygen oxidoreductase(deaminating), EC 1.4.3.21, 1.4.3.22, 1.4.3.4
   H(+) + H2O + dioxygen + tryptaminium <-> H(+) + NH4(+) + hydrogen peroxide + indole-3-acetaldehyde  (intracellular)
   Genes: GYMC61_1150

15. R02670, EC 1.11.1.21, 1.11.1.6
   2 H(+) + 2 hydrogen peroxide + 2 superoxide + Cinnavalininate <-> 2 3-hydroxyanthranilate + 4 dioxygen  (intracellular)
   Genes: GYMC61_2535

16. Acetyl-CoA:acetyl-CoA C-acetyltransferase, EC 2.3.1.16, 2.3.1.9
   CoA + acetoacetyl-CoA(4-) <-> 2 acetyl-CoA(4-)  (intracellular)
   Genes: GYMC61_2110 or GYMC61_2284 or GYMC61_2498 or GYMC61_3453

17. N-Formylanthranilate amidohydrolase, EC 3.5.1.9
   H2O + N-formylanthranilate <-> H(+) + anthranilate + formate  (intracellular)
   Genes: GYMC61_0347

18. N-Formyl-L-kynurenine amidohydrolase, EC 3.5.1.9
   H(+) + L-kynurenine zwitterion + formate <-> N-formyl-L-kynurenine zwitterion + H2O  (intracellular)
   Genes: GYMC61_0347

19. Aryl-formylamine amidohydrolase, EC 3.5.1.9
   H2O + 5-hydroxy-N-formylkynurenine <-> H(+) + 5-hydroxy-L-kynurenine + formate  (intracellular)
   Genes: GYMC61_0347

20. R04293
   H2O + quinolinate(2-) <-> cis,cis-2-amino-3-(3-oxoprop-1-enyl)but-2-enedioate  (intracellular)